Membrane Lipid Metabolism in Enterococcus faecalis 13 SD W 01
Subsystem of EMBL GEMs Enterococcus faecalis 13 SD W 01, a genome-scale metabolic model of Enterococcus faecalis 13 SD W 01. It holds 8 reactions and 6 genes.
The model file names no subsystems; reactions are grouped by the subsystem or pathway that their identifiers have in BiGG, VMH, KEGG or MetaCyc, so a group may be only a fragment of its pathway.

1. Acetyl-CoA C-acetyltransferase, EC 2.3.1.9
   2 Acetyl-CoA <=> Acetoacetyl-CoA + Coenzyme A  (cytosol)
   Genes: WP_080120499.1

2. Acetyl-CoA C-acyltransferase (butanoyl-CoA) (r), EC 2.3.1.9
   Acetyl-CoA + Butanoyl-CoA <=> 3-Oxohexanoyl-CoA + Coenzyme A  (cytosol)
   Genes: WP_080120499.1

3. Acetyl-CoA carboxylase, EC 6.4.1.2
   Acetyl-CoA + ATP + Bicarbonate => ADP + H+ + Malonyl-CoA + Phosphate  (cytosol)

4. Malonyl-CoA-ACP transacylase, EC 2.3.1.86
   Acyl carrier protein + Malonyl-CoA <=> Coenzyme A + Malonyl-[acyl-carrier protein]  (cytosol)
   Genes: WP_016624642.1 or (WP_016624046.1 and WP_034861759.1) or (WP_016624642.1 and WP_034861759.1)

5. Beta-ketoacyl-ACP synthase, EC 2.3.1.86
   Acetyl-ACP + H+ + Malonyl-[acyl-carrier protein] => Acyl carrier protein + Acetoacetyl-ACP + CO2  (cytosol)
   Genes: WP_016624044.1 or WP_016624048.1

6. Acetyl-CoA ACP transacylase, EC 2.3.1.86
   Acyl carrier protein + Acetyl-CoA <=> Acetyl-ACP + Coenzyme A  (cytosol)
   Genes: WP_016624048.1 or (WP_016624048.1 and WP_034861759.1)

7. Beta-ketoacyl-ACP synthase (2), EC 2.3.1.180
   Acetyl-CoA + H+ + Malonyl-[acyl-carrier protein] => Acetoacetyl-ACP + CO2 + Coenzyme A  (cytosol)
   Genes: WP_016624048.1

8. Malonyl-ACP decarboxylase, EC 4.1.1.87
   H+ + Malonyl-[acyl-carrier protein] => Acetyl-ACP + CO2  (cytosol)
   Genes: WP_016624044.1 or WP_016624048.1